D-galactose degradation V (Leloir pathway) in Oribacterium sinus F0268
Subsystem of Generated by homology with MetaCyc database (JunGeng/Microbiota-D3), a genome-scale metabolic model of Oribacterium sinus F0268. It holds 4 reactions and 4 genes.

- beta-D-galactopyranose <=> alpha-D-galactopyranose in the system. mutarotase;galactose-1-epimerase;Aldose 1-epimerase;aldose-1-epimerase (EC 5.1.3.3), encoded by WP_007156045.1. Rhea 28678.
- alpha-D-galactopyranose + ATP <=> ADP + alpha-D-galactose 1-phosphate + H+ in the system. galactokinase (EC 2.7.1.6), encoded by WP_007156039.1. Rhea 13556; KEGG R01092.
- UDP-alpha-D-glucose <=> UDP-alpha-D-galactose in the system. UDP-glucose 4-epimerase;UDP-galactose 4-epimerase;UDP-D-glucose/UDP-D-galactose 4-epimerase;UDP-glucose-4-epimerase (EC 5.1.3.2), encoded by WP_007156040.1. Rhea 22171; KEGG R00291.
- alpha-D-glucopyranose 1-phosphate <=> D-glucose-6-phosphate in the system. phosphoglucomutase;alpha-phosphoglucomutase (EC 5.4.2.2), encoded by WP_007158080.1. Rhea 23539; KEGG R00959.